One subsystem of AGORA2 Escherichia coli KTE40, a genome-scale metabolic model of Escherichia coli KTE40, version 2.01: 8 reactions and 15 genes.

reaction | equation | compartment | EC | gene rule | PMID
Aminobutyraldehyde Dehydrogenase | 4-Aminobutanal + Water + Nicotinamide adenine dinucleotide -> 4-Aminobutanoate + 2 proton + Nicotinamide adenine dinucleotide - reduced | cytosol | 1.2.1.-, 1.2.1.19, 1.2.1.3 | (WP_000183978.1 or WP_000153502.1) or WGA_RS05125 or (WP_000799956.1 or WGA_RS19095) or WGA_RS04970 | -
4-Aminobutyraldehyde:nad[c]+ oxidoreductase | 4-Aminobutanal + Water + Nicotinamide adenine dinucleotide phosphate <-> 4-Aminobutanoate + 2 proton + Nicotinamide adenine dinucleotide phosphate - reduced | cytosol | 1.2.1.3 | WP_000183978.1 or WP_000153502.1 | -
Aspartate 1-Decarboxylase | L-aspartate + proton -> beta-alanine + Carbon dioxide | cytosol | 4.1.1.11, 4.1.1.15 | 1169357.3.4643.peg | -
beta-Alanyl-N(pai)-methyl-L-histidine hydrolase | Anserine + Water <-> 3-Methylhistidine + beta-alanine | cytosol | - | WP_000444561.1 | -
N-(D-1-carboxyethyl)-beta-alanine:NAD+ oxidoreductase(beta-alanine-forming) | beta-Alanopine + Water + Nicotinamide adenine dinucleotide <-> beta-alanine + proton + Nicotinamide adenine dinucleotide - reduced + Pyruvate | cytosol | - | WGA_RS14145 or WP_000624375.1 | -
N-Acetyl-beta-alanine amidohydrolase | Water + N-Acetyl-beta-alanine <-> Acetate + beta-alanine | cytosol | - | WP_000271153.1 or WGA_RS10005 or WP_000150092.1 | -
beta-Alanyl-CoA cmmonia-lyase | beta-Alanyl-CoA <-> proton + Ammonium + acryloyl-CoA(4-) | cytosol | - | WGA_RS16390 or WP_001230087.1 | -
Beta-Aminopropion Aldehyde:NAD+ Oxidoreductase | beta-Aminopropion aldehyde + Water + Nicotinamide adenine dinucleotide -> beta-alanine + 2 proton + Nicotinamide adenine dinucleotide - reduced | cytosol | - | (WP_000153502.1 or WP_000183978.1) or WGA_RS04970 | -

Genes: WP_000183978.1, WP_000153502.1, WGA_RS05125, WP_000799956.1, WGA_RS19095, WGA_RS04970, 1169357.3.4643.peg, WGA_RS16390, WP_001230087.1, WP_000444561.1, WGA_RS14145, WP_000624375.1, WP_000271153.1, WGA_RS10005, WP_000150092.1

Subsystem: Beta-alanine metabolism